One subsystem of AGORA2 Mycobacterium abscessus M139, a genome-scale metabolic model of Mycobacterium abscessus M139, version 2.01: 18 reactions and 6 genes.
Reactions are grouped by the subsystem they have in other AGORA2 strains.

1. Hydrolysis of L-alanyl-L-aspartate, EC 3.4.11.23
   L-alanyl-L-aspartate + H2O <-> L-alanine + L-aspartate  (cytoplasm)
   Genes: Y1C_RS0102815 or Y1C_RS0115555 or Y1C_RS0119090 or Y1C_RS0109250 or Y1C_RS0104435 or Y1C_RS0110780

2. Hydrolysis of L-alanyl-L-glutamine, EC 3.4.11.23
   L-alanyl-L-glutamine + H2O <-> L-alanine + L-glutamine  (cytoplasm)
   Genes: Y1C_RS0102815 or Y1C_RS0119090 or Y1C_RS0115555 or Y1C_RS0109250 or Y1C_RS0104435 or Y1C_RS0110780

3. Hydrolysis of L-alanyl-L-glutamate, EC 3.4.11.23
   L-alanyl-L-glutamate + H2O <-> L-alanine + L-glutamate  (cytoplasm)
   Genes: Y1C_RS0102815 or Y1C_RS0115555 or Y1C_RS0119090 or Y1C_RS0109250 or Y1C_RS0104435 or Y1C_RS0110780

4. Hydrolysis of L-alanylglycine, EC 3.4.11.23
   L-alanylglycine + H2O <-> L-alanine + Glycine  (cytoplasm)
   Genes: Y1C_RS0119090 or Y1C_RS0115555 or Y1C_RS0102815 or Y1C_RS0109250 or Y1C_RS0104435 or Y1C_RS0110780

5. Hydrolysis of L-alanyl-L-histidine, EC 3.4.11.23
   L-alanyl-L-histidine + H2O <-> L-alanine + L-histidine  (cytoplasm)
   Genes: Y1C_RS0115555 or Y1C_RS0119090 or Y1C_RS0102815 or Y1C_RS0109250 or Y1C_RS0104435 or Y1C_RS0110780

6. Hydrolysis of L-alanyl-L-leucine, EC 3.4.11.23
   L-alanyl-L-leucine + H2O <-> L-alanine + L-leucine  (cytoplasm)
   Genes: Y1C_RS0115555 or Y1C_RS0119090 or Y1C_RS0102815 or Y1C_RS0109250 or Y1C_RS0104435 or Y1C_RS0110780

7. Hydrolysis of L-alanyl-L-threonine, EC 3.4.11.23
   L-alanyl-L-threonine + H2O <-> L-alanine + L-threonine  (cytoplasm)
   Genes: Y1C_RS0119090 or Y1C_RS0115555 or Y1C_RS0102815 or Y1C_RS0109250 or Y1C_RS0104435 or Y1C_RS0110780

8. Hydrolysis of L-methionyl-L-alanine, EC 3.4.11.23
   H2O + L-methionyl-L-alanine <-> L-alanine + L-methionine  (cytoplasm)
   Genes: Y1C_RS0102815 or Y1C_RS0119090 or Y1C_RS0115555 or Y1C_RS0109250 or Y1C_RS0104435 or Y1C_RS0110780

9. Hydrolysis of Glycyl-L-methionine, EC 3.4.11.23
   Glycyl-L-methionine + H2O <-> Glycine + L-methionine  (cytoplasm)
   Genes: Y1C_RS0102815 or Y1C_RS0119090 or Y1C_RS0115555 or Y1C_RS0109250 or Y1C_RS0104435 or Y1C_RS0110780

10. Hydrolysis of Glycyl-L-asparagine, EC 3.4.11.23
   Glycyl-L-asparagine + H2O <-> L-asparagine + Glycine  (cytoplasm)
   Genes: Y1C_RS0102815 or Y1C_RS0119090 or Y1C_RS0115555 or Y1C_RS0109250 or Y1C_RS0104435 or Y1C_RS0110780

11. Hydrolysis of Glycyl-L-aspartate, EC 3.4.11.23
   Glycyl-L-aspartate + H2O <-> L-aspartate + Glycine  (cytoplasm)
   Genes: Y1C_RS0119090 or Y1C_RS0115555 or Y1C_RS0102815 or Y1C_RS0109250 or Y1C_RS0104435 or Y1C_RS0110780

12. Hydrolysis of Glycyl-L-glutamine, EC 3.4.11.23
   Glycyl-L-glutamine + H2O <-> L-glutamine + Glycine  (cytoplasm)
   Genes: Y1C_RS0102815 or Y1C_RS0115555 or Y1C_RS0119090 or Y1C_RS0109250 or Y1C_RS0104435 or Y1C_RS0110780

13. Hydrolysis of Glycyl-L-glutamate, EC 3.4.11.23
   Glycyl-L-glutamate + H2O <-> L-glutamate + Glycine  (cytoplasm)
   Genes: Y1C_RS0102815 or Y1C_RS0119090 or Y1C_RS0115555 or Y1C_RS0109250 or Y1C_RS0104435 or Y1C_RS0110780

14. Hydrolysis of Glycylleucine, EC 3.4.11.2
   Glycylleucine + H2O <-> Glycine + L-leucine  (cytoplasm)
   Genes: Y1C_RS0102815 or Y1C_RS0115555 or Y1C_RS0119090 or Y1C_RS0109250 or Y1C_RS0104435 or Y1C_RS0110780

15. Hydrolysis of Glycylphenylalanine, EC 3.4.11.2
   Glycylphenylalanine + H2O <-> Glycine + L-phenylalanine  (cytoplasm)
   Genes: Y1C_RS0119090 or Y1C_RS0115555 or Y1C_RS0102815 or Y1C_RS0109250 or Y1C_RS0104435 or Y1C_RS0110780

16. Hydrolysis of Prolylglycine, EC 3.4.13.18
   Glycylproline + H2O <-> Glycine + L-proline  (cytoplasm)
   Genes: Y1C_RS0115555 or Y1C_RS0119090 or Y1C_RS0102815 or Y1C_RS0109250 or Y1C_RS0104435 or Y1C_RS0110780

17. Hydrolysis of Glycyl-L-tyrosine, EC 3.4.11.23
   Glycyl-L-tyrosine + H2O <-> Glycine + L-tyrosine  (cytoplasm)
   Genes: Y1C_RS0102815 or Y1C_RS0115555 or Y1C_RS0119090 or Y1C_RS0109250 or Y1C_RS0104435 or Y1C_RS0110780

18. Gly-Cys aminopeptidase
   Gly-Cys + H2O -> L-cysteine + Glycine  (cytoplasm)
   Genes: Y1C_RS0115555 or Y1C_RS0119090 or Y1C_RS0102815 or Y1C_RS0109250 or Y1C_RS0104435 or Y1C_RS0110780

Genes: Y1C_RS0102815, Y1C_RS0115555, Y1C_RS0119090, Y1C_RS0109250, Y1C_RS0104435, Y1C_RS0110780

Subsystem: Peptide metabolism